Ascorbate and aldarate metabolism in Leptospira biflexa serovar Patoc (strain Patoc 1 / Ames)
Subsystem of Path2Models BMID000000141682, a genome-scale metabolic model of Leptospira biflexa serovar Patoc (strain Patoc 1 / Ames). It holds 3 reactions and 2 genes.
The model assigns no subsystems; reactions are grouped by the KEGG pathway of their KEGG reaction, so a group may be only a fragment of its pathway. Arrows are two-way because the pipeline did not curate directions.

1. 2,5-dioxopentanoate:NADP+ 5-oxidoreductase (MNXR5727_i), EC 1.2.1.-, 1.2.1.26, 1.2.1.3
   H2O + NADP(+) + 2,5-dioxopentanoate <=> 2 H(+) + 2-oxoglutarate + NADPH  (intracellular)
   Genes: LBF_2843

2. UDP-glucose:NAD+ 6-oxidoreductase (MNXR24865_i), EC 1.1.1.22
   H2O + UDP-D-glucose(2-) + 2 NAD(+) <=> 3 H(+) + 2 NADH(2-) + UDP-alpha-D-glucuronate(3-)  (intracellular)
   Genes: LBF_0904

3. D-Glucuronolactone:NAD+ oxidoreductase (MNXR31570_i), EC 1.2.1.3
   3 H(+) + NADH(2-) + D-glucarate <=> D-glucurono-6,3-lactone + 2 H2O + NAD(+)  (intracellular)
   Genes: LBF_2843